AGORA2 Acinetobacter baumannii ABNIH22: Unassigned
Organism: Acinetobacter baumannii ABNIH22
5 reactions and 4 genes.

- ATP + H+ + Propionate => Propinol adenylate + Diphosphate in the cytosol. Propanoate:CoA ligase (AMP-forming) irreversible, encoded by ABNIH22_RS24370.
- Propinol adenylate + CoA <=> AMP + H+ + Propanoyl-CoA in the cytosol. Propinol Adenylate:Coa Ligase (AMP-Forming) Ec:6.2.1.17 Ec:6.2.1.1, encoded by ABNIH22_RS24370.
- ATP + D-glycerate => 3-Phospho-D-glycerate + ADP + H+ in the cytosol. ATP:(R)-Glycerate 3-Phosphotransferase Ec:2.7.1.31, encoded by ABNIH22_RS36225.
- Isocitrate + NADP+ <=> oxalatosuccinate(3-) + H+ + NADPH in the cytosol. Isocitrate:NADP+ Oxidoreductase (Decarboxylating) Ec:1.1.1.42, encoded by ABNIH22_RS20815 or ABNIH22_RS20825.
- oxalatosuccinate(3-) + H+ => 2-Oxoglutarate + CO2 in the cytosol. Oxalosuccinate:NADP+ Oxidoreductase (Decarboxylating) Ec:1.1.1.42, encoded by ABNIH22_RS20825 or ABNIH22_RS20815.